# Metabolic pathways - Rhodococcus sp. PD04 (part 2 of 9)
KEGG pathway rhpd01100
Organism: Rhodococcus sp. PD04 (Prokaryotes > Bacteria > Actinomycetota > Rhodococcus)
The steps and any description are KEGG's general ones. This genome's genes are matched to them by orthology.
Only part of this genome's gene assignments is listed here.

[De novo purine biosynthesis, PRPP + glutamine => IMP (module M00048, complete in this genome)]
(7) 5-Carboxyamino-1-(5-phospho-D-ribosyl)imidazole <=> 1-(5-Phospho-D-ribosyl)-5-amino-4-imidazolecarboxylate (R07405, EC 5.4.99.18). Catalysed by 5-(carboxyamino)imidazole ribonucleotide mutase: purE (U9J23_16450).
(8) 1-(5-Phospho-D-ribosyl)-5-amino-4-imidazolecarboxylate <=> 1-(5'-Phosphoribosyl)-5-amino-4-(N-succinocarboxamide)-imidazole. ATP + 1-(5-Phospho-D-ribosyl)-5-amino-4-imidazolecarboxylate + L-Aspartate <=> ADP + Orthophosphate + 1-(5'-Phosphoribosyl)-5-amino-4-(N-succinocarboxamide)-imidazole (R04591, EC 6.3.2.6). Catalysed by phosphoribosylaminoimidazole-succinocarboxamide synthase: U9J23_03540.
(9) 1-(5'-Phosphoribosyl)-5-amino-4-(N-succinocarboxamide)-imidazole <=> 1-(5'-Phosphoribosyl)-5-amino-4-imidazolecarboxamide. 1-(5'-Phosphoribosyl)-5-amino-4-(N-succinocarboxamide)-imidazole <=> Fumarate + 1-(5'-Phosphoribosyl)-5-amino-4-imidazolecarboxamide (R04559, EC 4.3.2.2). Catalysed by adenylosuccinate lyase: purB (U9J23_03420).
(10) 1-(5'-Phosphoribosyl)-5-amino-4-imidazolecarboxamide <=> 1-(5'-Phosphoribosyl)-5-formamido-4-imidazolecarboxamide. 10-Formyltetrahydrofolate + 1-(5'-Phosphoribosyl)-5-amino-4-imidazolecarboxamide <=> Tetrahydrofolate + 1-(5'-Phosphoribosyl)-5-formamido-4-imidazolecarboxamide (R04560, EC 2.1.2.3). Catalysed by phosphoribosylaminoimidazolecarboxamide formyltransferase / IMP cyclohydrolase: purH (U9J23_05085).
(11) 1-(5'-Phosphoribosyl)-5-formamido-4-imidazolecarboxamide <=> IMP. IMP + H2O <=> 1-(5'-Phosphoribosyl)-5-formamido-4-imidazolecarboxamide (R01127, EC 3.5.4.10). Catalysed by phosphoribosylaminoimidazolecarboxamide formyltransferase / IMP cyclohydrolase: purH.

[Glycolysis (Embden-Meyerhof pathway), glucose => pyruvate (module M00001, complete in this genome)]
(1) alpha-D-Glucose <=> alpha-D-Glucose 6-phosphate. ATP + alpha-D-Glucose <=> ADP + alpha-D-Glucose 6-phosphate (R01786, EC 2.7.1.2). Catalysed by glucokinase: U9J23_14570, U9J23_20575. Alternatively: Polyphosphate + alpha-D-Glucose <=> Polyphosphate + alpha-D-Glucose 6-phosphate (R02189, EC 2.7.1.63). Catalysed by polyphosphate glucokinase: U9J23_10320.
(2) alpha-D-Glucose 6-phosphate <=> D-Fructose 6-phosphate. Reaction R13199 (pgi), as in step 9 of module M00004.
(3) D-Fructose 6-phosphate <=> D-Fructose 1,6-bisphosphate. ATP + D-Fructose 6-phosphate <=> ADP + D-Fructose 1,6-bisphosphate (R00756, EC 2.7.1.11). Catalysed by 6-phosphofructokinase 2: U9J23_10955; ATP-dependent phosphofructokinase / diphosphate-dependent phosphofructokinase: U9J23_15480.
(4) D-Fructose 1,6-bisphosphate <=> Glycerone phosphate + D-Glyceraldehyde 3-phosphate (R01068, EC 4.1.2.13). Catalysed by fructose-bisphosphate aldolase, class II: fbaA (U9J23_19295).
(5) Glycerone phosphate <=> D-Glyceraldehyde 3-phosphate. D-Glyceraldehyde 3-phosphate <=> Glycerone phosphate (R01015, EC 5.3.1.1). Catalysed by triosephosphate isomerase (TIM): tpiA (U9J23_11030).
(6) D-Glyceraldehyde 3-phosphate <=> 3-Phospho-D-glyceroyl phosphate. D-Glyceraldehyde 3-phosphate + Orthophosphate + NAD+ <=> 3-Phospho-D-glyceroyl phosphate + NADH + H+ (R01061, EC 1.2.1.12). Catalysed by glyceraldehyde 3-phosphate dehydrogenase (phosphorylating): gap (U9J23_11020), U9J23_12320.
(7) 3-Phospho-D-glyceroyl phosphate <=> 3-Phospho-D-glycerate. ATP + 3-Phospho-D-glycerate <=> ADP + 3-Phospho-D-glyceroyl phosphate (R01512, EC 2.7.2.3). Catalysed by phosphoglycerate kinase: U9J23_11025.
(8) 3-Phospho-D-glycerate <=> 2-Phospho-D-glycerate. 2-Phospho-D-glycerate <=> 3-Phospho-D-glycerate (R01518, EC 5.4.2.11, 5.4.2.12). Catalysed by 2,3-bisphosphoglycerate-dependent phosphoglycerate mutase: U9J23_18125; 2,3-bisphosphoglycerate-independent phosphoglycerate mutase: U9J23_25460.
(9) 2-Phospho-D-glycerate <=> Phosphoenolpyruvate. 2-Phospho-D-glycerate <=> Phosphoenolpyruvate + H2O (R00658, EC 4.2.1.11). Catalysed by enolase 1/2/3: eno (U9J23_05610).
(10) Phosphoenolpyruvate <=> Pyruvate. ATP + Pyruvate <=> ADP + Phosphoenolpyruvate (R00200, EC 2.7.1.40). Catalysed by pyruvate kinase: pyk (U9J23_13970).

[Histidine biosynthesis, PRPP => histidine (module M00026, complete in this genome)]
(1) 5-Phospho-alpha-D-ribose 1-diphosphate <=> 1-(5-Phospho-D-ribosyl)-ATP. 1-(5-Phospho-D-ribosyl)-ATP + Diphosphate <=> ATP + 5-Phospho-alpha-D-ribose 1-diphosphate (R01071, EC 2.4.2.17). Catalysed by ATP phosphoribosyltransferase: hisG (U9J23_12740).
(2) 1-(5-Phospho-D-ribosyl)-ATP <=> Phosphoribosyl-AMP. 1-(5-Phospho-D-ribosyl)-ATP + H2O <=> Phosphoribosyl-AMP + Diphosphate (R04035, EC 3.6.1.31). Catalysed by phosphoribosyl-ATP pyrophosphohydrolase: U9J23_12735.
(3) Phosphoribosyl-AMP <=> 5-(5-Phospho-D-ribosylaminoformimino)-1-(5-phosphoribosyl)-imidazole-4-carboxamide. Phosphoribosyl-AMP + H2O <=> 5-(5-Phospho-D-ribosylaminoformimino)-1-(5-phosphoribosyl)-imidazole-4-carboxamide (R04037, EC 3.5.4.19). Catalysed by phosphoribosyl-AMP cyclohydrolase: hisI (U9J23_14040).
(4) 5-(5-Phospho-D-ribosylaminoformimino)-1-(5-phosphoribosyl)-imidazole-4-carboxamide <=> N-(5'-Phospho-D-1'-ribulosylformimino)-5-amino-1-(5''-phospho-D-ribosyl)-4-imidazolecarboxamide (R04640, EC 5.3.1.16). Catalysed by phosphoribosyl isomerase A: priA (U9J23_14055).
(5) N-(5'-Phospho-D-1'-ribulosylformimino)-5-amino-1-(5''-phospho-D-ribosyl)-4-imidazolecarboxamide <=> D-erythro-1-(Imidazol-4-yl)glycerol 3-phosphate. N-(5'-Phospho-D-1'-ribulosylformimino)-5-amino-1-(5''-phospho-D-ribosyl)-4-imidazolecarboxamide + L-Glutamine <=> D-erythro-1-(Imidazol-4-yl)glycerol 3-phosphate + 1-(5'-Phosphoribosyl)-5-amino-4-imidazolecarboxamide + L-Glutamate (R04558, EC 4.3.2.10). Catalysed by imidazole glycerol-phosphate synthase subunit HisF: hisF (U9J23_14045); imidazole glycerol-phosphate synthase subunit HisH: hisH (U9J23_14095).
(6) D-erythro-1-(Imidazol-4-yl)glycerol 3-phosphate <=> 3-(Imidazol-4-yl)-2-oxopropyl phosphate. D-erythro-1-(Imidazol-4-yl)glycerol 3-phosphate <=> 3-(Imidazol-4-yl)-2-oxopropyl phosphate + H2O (R03457, EC 4.2.1.19). Catalysed by imidazoleglycerol-phosphate dehydratase: hisB (U9J23_14110).
(7) 3-(Imidazol-4-yl)-2-oxopropyl phosphate <=> L-Histidinol phosphate. L-Histidinol phosphate + 2-Oxoglutarate <=> 3-(Imidazol-4-yl)-2-oxopropyl phosphate + L-Glutamate (R03243, EC 2.6.1.9). Catalysed by histidinol-phosphate aminotransferase: hisC (U9J23_01320), U9J23_14115.
(8) L-Histidinol phosphate <=> L-Histidinol. L-Histidinol phosphate + H2O <=> L-Histidinol + Orthophosphate (R03013, EC 3.1.3.15). Catalysed by histidinol-phosphatase: hisN (U9J23_15985).
(9) L-Histidinol <=> L-Histidinal. L-Histidinol + NAD+ <=> L-Histidinal + NADH + H+ (R03012, EC 1.1.1.23). Catalysed by histidinol dehydrogenase: hisD (U9J23_14120).
(10) L-Histidinal <=> L-Histidine. L-Histidinal + H2O + NAD+ <=> L-Histidine + NADH + H+ (R01163, EC 1.1.1.23). Catalysed by histidinol dehydrogenase: hisD.

[Lysine biosynthesis, succinyl-DAP pathway, aspartate => lysine (module M00016, complete in this genome)]
(1) L-Aspartate <=> 4-Phospho-L-aspartate. ATP + L-Aspartate <=> ADP + 4-Phospho-L-aspartate (R00480, EC 2.7.2.4). Catalysed by aspartate kinase: U9J23_01960.
(2) 4-Phospho-L-aspartate <=> L-Aspartate 4-semialdehyde. L-Aspartate 4-semialdehyde + Orthophosphate + NADP+ <=> 4-Phospho-L-aspartate + NADPH + H+ (R02291, EC 1.2.1.11). Catalysed by aspartate-semialdehyde dehydrogenase: U9J23_01965.
(3) L-Aspartate 4-semialdehyde <=> (2S,4S)-4-Hydroxy-2,3,4,5-tetrahydrodipicolinate. L-Aspartate 4-semialdehyde + Pyruvate <=> (2S,4S)-4-Hydroxy-2,3,4,5-tetrahydrodipicolinate + H2O (R10147, EC 4.3.3.7). Catalysed by 4-hydroxy-tetrahydrodipicolinate synthase: dapA (U9J23_09960).
(4) (2S,4S)-4-Hydroxy-2,3,4,5-tetrahydrodipicolinate <=> 2,3,4,5-Tetrahydrodipicolinate. 2,3,4,5-Tetrahydrodipicolinate + NAD+ + H2O <=> (2S,4S)-4-Hydroxy-2,3,4,5-tetrahydrodipicolinate + NADH + H+ (R04198, EC 1.17.1.8). Catalysed by 4-hydroxy-tetrahydrodipicolinate reductase: dapB (U9J23_09930). Alternatively: 2,3,4,5-Tetrahydrodipicolinate + NADP+ + H2O <=> (2S,4S)-4-Hydroxy-2,3,4,5-tetrahydrodipicolinate + NADPH + H+ (R04199, EC 1.17.1.8). Catalysed by 4-hydroxy-tetrahydrodipicolinate reductase: dapB.
(5) 2,3,4,5-Tetrahydrodipicolinate <=> N-Succinyl-2-L-amino-6-oxoheptanedioate. Succinyl-CoA + 2,3,4,5-Tetrahydrodipicolinate + H2O <=> CoA + N-Succinyl-2-L-amino-6-oxoheptanedioate (R04365, EC 2.3.1.117). Catalysed by 2,3,4,5-tetrahydropyridine-2,6-dicarboxylate N-succinyltransferase: dapD (U9J23_06600).
(6) N-Succinyl-2-L-amino-6-oxoheptanedioate <=> N-Succinyl-LL-2,6-diaminoheptanedioate. N-Succinyl-LL-2,6-diaminoheptanedioate + 2-Oxoglutarate <=> N-Succinyl-2-L-amino-6-oxoheptanedioate + L-Glutamate (R04475, EC 2.6.1.17). Catalysed by acetylornithine/N-succinyldiaminopimelate aminotransferase: U9J23_13485; N-succinyldiaminopimelate aminotransferase: U9J23_04200.
(7) N-Succinyl-LL-2,6-diaminoheptanedioate <=> LL-2,6-Diaminoheptanedioate. N-Succinyl-LL-2,6-diaminoheptanedioate + H2O <=> Succinate + LL-2,6-Diaminoheptanedioate (R02734, EC 3.5.1.18). Catalysed by succinyl-diaminopimelate desuccinylase: dapE (U9J23_06605).
(8) LL-2,6-Diaminoheptanedioate <=> meso-2,6-Diaminoheptanedioate (R02735, EC 5.1.1.7). Catalysed by diaminopimelate epimerase: dapF (U9J23_10105).
(9) meso-2,6-Diaminoheptanedioate <=> L-Lysine. meso-2,6-Diaminoheptanedioate <=> L-Lysine + CO2 (R00451, EC 4.1.1.20). Catalysed by diaminopimelate decarboxylase: lysA (U9J23_08360).

[Methionine biosynthesis, aspartate => homoserine => methionine (module M00017, complete in this genome)]
(1) L-Aspartate <=> 4-Phospho-L-aspartate. Reaction R00480 (U9J23_01960), as in step 1 of module M00016.
(2) 4-Phospho-L-aspartate <=> L-Aspartate 4-semialdehyde. Reaction R02291 (U9J23_01965), as in step 2 of module M00016.
(3) L-Aspartate 4-semialdehyde <=> L-Homoserine. L-Homoserine + NAD+ <=> L-Aspartate 4-semialdehyde + NADH + H+ (R01773, EC 1.1.1.3). Catalysed by homoserine dehydrogenase: U9J23_08365. Alternatively: L-Homoserine + NADP+ <=> L-Aspartate 4-semialdehyde + NADPH + H+ (R01775, EC 1.1.1.3). Catalysed by homoserine dehydrogenase: U9J23_08365.
(4) L-Homoserine <=> O-Succinyl-L-homoserine. Succinyl-CoA + L-Homoserine <=> CoA + O-Succinyl-L-homoserine (R01777, EC 2.3.1.46). Catalysed by homoserine O-acetyltransferase/O-succinyltransferase: U9J23_16780, U9J23_25500.
(5) O-Succinyl-L-homoserine <=> L-Cystathionine. O-Succinyl-L-homoserine + L-Cysteine <=> L-Cystathionine + Succinate (R03260, EC 2.5.1.48). Catalysed by cystathionine gamma-synthase: U9J23_05715.
(6) From the product of step 3: L-Homoserine <=> O-Phospho-L-homoserine. ATP + L-Homoserine <=> ADP + O-Phospho-L-homoserine (R01771, EC 2.7.1.39). Catalysed by homoserine kinase: thrB (U9J23_08375).
(7) O-Phospho-L-homoserine <=> L-Cystathionine. Reaction R13363.
(8) L-Cystathionine <=> L-Homocysteine. L-Cystathionine + H2O <=> L-Homocysteine + Ammonia + Pyruvate (R01286, EC 4.4.1.13). Catalysed by cysteine-S-conjugate beta-lyase: U9J23_20270.
(9) L-Homocysteine <=> L-Methionine. 5-Methyltetrahydrofolate + L-Homocysteine <=> Tetrahydrofolate + L-Methionine (R00946, EC 2.1.1.13). Catalysed by 5-methyltetrahydrofolate--homocysteine methyltransferase: metH (U9J23_12715). Alternatively: 5-Methyltetrahydropteroyltri-L-glutamate + L-Homocysteine <=> Tetrahydropteroyltri-L-glutamate + L-Methionine (R04405, EC 2.1.1.14). Catalysed by 5-methyltetrahydropteroyltriglutamate--homocysteine methyltransferase: metE (U9J23_18430), U9J23_26165, metE (U9J23_26170).

[Cobalamin biosynthesis, cobyrinate a,c-diamide => cobalamin (module M00122, complete in this genome)]
(1) Cob(II)yrinate a,c diamide <=> Adenosyl cobyrinate a,c diamide. 2 ATP + 2 Cob(II)yrinate a,c diamide + [Reduced NADPH---hemoprotein reductase] <=> 2 Triphosphate + 2 Adenosyl cobyrinate a,c diamide + [Oxidized NADPH---hemoprotein reductase] (R12184, EC 2.5.1.17). Catalysed by cob(I)alamin adenosyltransferase: U9J23_08465; cob(I)alamin adenosyltransferase: cobO (U9J23_19210).
(2) Adenosyl cobyrinate a,c diamide <=> Adenosyl cobyrinate hexaamide. Adenosyl cobyrinate a,c diamide + 4 L-Glutamine + 4 ATP + 4 H2O <=> Adenosyl cobyrinate hexaamide + 4 L-Glutamate + 4 Orthophosphate + 4 ADP (R05225, EC 6.3.5.10). Catalysed by adenosylcobyric acid synthase: U9J23_19255.
(3) Adenosyl cobyrinate hexaamide <=> Adenosyl cobinamide. ATP + Adenosyl cobyrinate hexaamide + (R)-1-Aminopropan-2-ol <=> ADP + Orthophosphate + Adenosyl cobinamide (R07302, EC 6.3.1.10). Catalysed by adenosylcobinamide-phosphate synthase: U9J23_19220.
(4) Adenosyl cobinamide <=> Adenosyl cobinamide phosphate. Adenosyl cobinamide + ATP <=> Adenosyl cobinamide phosphate + ADP (R05221, EC 2.7.1.156). Catalysed by adenosylcobinamide kinase / adenosylcobinamide-phosphate guanylyltransferase: cobU (U9J23_18975). Alternatively: Adenosyl cobinamide + GTP <=> Adenosyl cobinamide phosphate + GDP (R06558, EC 2.7.1.156). Catalysed by adenosylcobinamide kinase / adenosylcobinamide-phosphate guanylyltransferase: cobU.
  Alternative to steps 3-4: Adenosyl cobyrinate hexaamide <=> Adenosyl cobinamide phosphate. Adenosyl cobyrinate hexaamide + D-1-Aminopropan-2-ol O-phosphate + ATP <=> Adenosyl cobinamide phosphate + ADP + Orthophosphate (R06529, EC 6.3.1.10). Catalysed by adenosylcobinamide-phosphate synthase: U9J23_19220.
(5) Adenosyl cobinamide phosphate <=> Adenosine-GDP-cobinamide. Adenosyl cobinamide phosphate + GTP <=> Adenosine-GDP-cobinamide + Diphosphate (R05222, EC 2.7.7.62). Catalysed by adenosylcobinamide kinase / adenosylcobinamide-phosphate guanylyltransferase: cobU.
(6) New starting compound: Dimethylbenzimidazole <=> N1-(5-Phospho-alpha-D-ribosyl)-5,6-dimethylbenzimidazole. Nicotinate D-ribonucleotide + Dimethylbenzimidazole <=> Nicotinate + N1-(5-Phospho-alpha-D-ribosyl)-5,6-dimethylbenzimidazole + H+ (R04148, EC 2.4.2.21). Catalysed by nicotinate-nucleotide--dimethylbenzimidazole phosphoribosyltransferase: cobT (U9J23_14700).
(7) N1-(5-Phospho-alpha-D-ribosyl)-5,6-dimethylbenzimidazole <=> alpha-Ribazole. N1-(5-Phospho-alpha-D-ribosyl)-5,6-dimethylbenzimidazole + H2O <=> alpha-Ribazole + Orthophosphate (R04594, EC 3.1.3.73). Catalysed by ribonuclease H / adenosylcobalamin/alpha-ribazole phosphatase: U9J23_14835.
(8) Adenosine-GDP-cobinamide + alpha-Ribazole <=> Cobamide coenzyme. Cobamide coenzyme + GMP <=> Adenosine-GDP-cobinamide + alpha-Ribazole (R05223, EC 2.7.8.26). Catalysed by adenosylcobinamide-GDP ribazoletransferase: U9J23_14705.

[Gluconeogenesis, oxaloacetate => fructose-6P (module M00003, complete in this genome)]
(1) Oxaloacetate <=> Phosphoenolpyruvate. GTP + Oxaloacetate <=> GDP + Phosphoenolpyruvate + CO2 (R00431, EC 4.1.1.32). Catalysed by phosphoenolpyruvate carboxykinase (GTP): U9J23_20625. Alternatively: ITP + Oxaloacetate <=> IDP + Phosphoenolpyruvate + CO2 (R00726, EC 4.1.1.32). Catalysed by phosphoenolpyruvate carboxykinase (GTP): U9J23_20625.
(2) Phosphoenolpyruvate <=> 2-Phospho-D-glycerate. Reaction R00658 (eno), as in step 9 of module M00001.
(3) 2-Phospho-D-glycerate <=> 3-Phospho-D-glycerate. Reaction R01518 (U9J23_18125, U9J23_25460), as in step 8 of module M00001.
(4) 3-Phospho-D-glycerate <=> 3-Phospho-D-glyceroyl phosphate. Reaction R01512 (U9J23_11025), as in step 7 of module M00001.
(5) 3-Phospho-D-glyceroyl phosphate <=> D-Glyceraldehyde 3-phosphate. Reaction R01061 (gap, U9J23_12320), as in step 6 of module M00001.
(6) D-Glyceraldehyde 3-phosphate <=> Glycerone phosphate. Reaction R01015 (tpiA), as in step 5 of module M00001.
(7) Glycerone phosphate + D-Glyceraldehyde 3-phosphate <=> D-Fructose 1,6-bisphosphate. Reaction R01068 (fbaA), as in step 4 of module M00001.
(8) D-Fructose 1,6-bisphosphate <=> D-Fructose 6-phosphate. D-Fructose 1,6-bisphosphate + H2O <=> D-Fructose 6-phosphate + Orthophosphate (R00762, EC 3.1.3.11). Catalysed by fructose-1,6-bisphosphatase II: glpX (U9J23_05860).

[C5 isoprenoid biosynthesis, non-mevalonate pathway (module M00096, complete in this genome)]
(1) D-Glyceraldehyde 3-phosphate + Pyruvate <=> 1-Deoxy-D-xylulose 5-phosphate. Pyruvate + D-Glyceraldehyde 3-phosphate <=> 1-Deoxy-D-xylulose 5-phosphate + CO2 (R05636, EC 2.2.1.7). Catalysed by 1-deoxy-D-xylulose-5-phosphate synthase: dxs (U9J23_10400).
(2) 1-Deoxy-D-xylulose 5-phosphate <=> 2-C-Methyl-D-erythritol 4-phosphate. 2-C-Methyl-D-erythritol 4-phosphate + NADP+ <=> 1-Deoxy-D-xylulose 5-phosphate + NADPH + H+ (R05688, EC 1.1.1.267). Catalysed by 1-deoxy-D-xylulose-5-phosphate reductoisomerase: dxr (U9J23_09675).
(3) 2-C-Methyl-D-erythritol 4-phosphate <=> 4-(Cytidine 5'-diphospho)-2-C-methyl-D-erythritol. 2-C-Methyl-D-erythritol 4-phosphate + CTP <=> 4-(Cytidine 5'-diphospho)-2-C-methyl-D-erythritol + Diphosphate (R05633, EC 2.7.7.60). Catalysed by 2-C-methyl-D-erythritol 4-phosphate cytidylyltransferase: ispD (U9J23_02545).
(4) 4-(Cytidine 5'-diphospho)-2-C-methyl-D-erythritol <=> 2-Phospho-4-(cytidine 5'-diphospho)-2-C-methyl-D-erythritol. 4-(Cytidine 5'-diphospho)-2-C-methyl-D-erythritol + ATP <=> 2-Phospho-4-(cytidine 5'-diphospho)-2-C-methyl-D-erythritol + ADP (R05634, EC 2.7.1.148). Catalysed by 4-diphosphocytidyl-2-C-methyl-D-erythritol kinase: U9J23_05385.
(5) 2-Phospho-4-(cytidine 5'-diphospho)-2-C-methyl-D-erythritol <=> 2-C-Methyl-D-erythritol 2,4-cyclodiphosphate. 2-Phospho-4-(cytidine 5'-diphospho)-2-C-methyl-D-erythritol <=> 2-C-Methyl-D-erythritol 2,4-cyclodiphosphate + CMP (R05637, EC 4.6.1.12). Catalysed by 2-C-methyl-D-erythritol 2,4-cyclodiphosphate synthase: ispF (U9J23_02550).
(6) 2-C-Methyl-D-erythritol 2,4-cyclodiphosphate <=> 1-Hydroxy-2-methyl-2-butenyl 4-diphosphate. 2-C-Methyl-D-erythritol 2,4-cyclodiphosphate + 2 Reduced ferredoxin <=> 1-Hydroxy-2-methyl-2-butenyl 4-diphosphate + H2O + 2 Oxidized ferredoxin (R08689, EC 1.17.7.1). Catalysed by (E)-4-hydroxy-3-methylbut-2-enyl-diphosphate synthase: ispG (U9J23_09685). Alternatively: 1-Hydroxy-2-methyl-2-butenyl 4-diphosphate + H2O + Oxidized flavodoxin <=> 2-C-Methyl-D-erythritol 2,4-cyclodiphosphate + Reduced flavodoxin (R10859, EC 1.17.7.3). Catalysed by (E)-4-hydroxy-3-methylbut-2-enyl-diphosphate synthase: ispG.
(7) 1-Hydroxy-2-methyl-2-butenyl 4-diphosphate <=> Isopentenyl diphosphate. 1-Hydroxy-2-methyl-2-butenyl 4-diphosphate + 2 Reduced ferredoxin + 2 H+ <=> Isopentenyl diphosphate + 2 Oxidized ferredoxin + H2O (R05884, EC 1.17.7.4). Catalysed by 4-hydroxy-3-methylbut-2-en-1-yl diphosphate reductase: U9J23_05885.
(8) Isopentenyl diphosphate <=> Dimethylallyl diphosphate (R01123, EC 5.3.3.2). Catalysed by isopentenyl-diphosphate Delta-isomerase: idi (U9J23_00525).

[Heme biosynthesis, bacteria, glutamyl-tRNA => coproporphyrin III => heme (module M00926, complete in this genome)]
(1) L-Glutamyl-tRNA(Glu) <=> (S)-4-Amino-5-oxopentanoate. L-Glutamyl-tRNA(Glu) + NADPH + H+ <=> (S)-4-Amino-5-oxopentanoate + tRNA(Glu) + NADP+ (R04109, EC 1.2.1.70). Catalysed by glutamyl-tRNA reductase: U9J23_18035.
(2) (S)-4-Amino-5-oxopentanoate <=> 5-Aminolevulinate. 5-Aminolevulinate <=> (S)-4-Amino-5-oxopentanoate (R02272, EC 5.4.3.8). Catalysed by glutamate-1-semialdehyde 2,1-aminomutase: U9J23_00985, hemL (U9J23_18000).
(3) 5-Aminolevulinate <=> Porphobilinogen. 2 5-Aminolevulinate <=> Porphobilinogen + 2 H2O (R00036, EC 4.2.1.24). Catalysed by porphobilinogen synthase: hemB (U9J23_18020).
(4) Porphobilinogen <=> Hydroxymethylbilane. 4 Porphobilinogen + H2O <=> Hydroxymethylbilane + 4 Ammonia (R00084, EC 2.5.1.61). Catalysed by hydroxymethylbilane synthase: hemC (U9J23_18030).
(5) Hydroxymethylbilane <=> Uroporphyrinogen III. Hydroxymethylbilane <=> Uroporphyrinogen III + H2O (R03165, EC 4.2.1.75). Catalysed by uroporphyrinogen-III synthase: U9J23_16120; uroporphyrinogen III methyltransferase / synthase: U9J23_18025.
(6) Uroporphyrinogen III <=> Coproporphyrinogen III. Uroporphyrinogen III <=> Coproporphyrinogen III + 4 CO2 (R03197, EC 4.1.1.37). Catalysed by uroporphyrinogen decarboxylase: hemE (U9J23_10430).
(7) Coproporphyrinogen III <=> Coproporphyrin III. Coproporphyrinogen III + 3 Oxygen <=> Coproporphyrin III + 3 Hydrogen peroxide (R04178, EC 1.3.3.15). Catalysed by protoporphyrinogen/coproporphyrinogen III oxidase: U9J23_10435.
(8) Coproporphyrin III <=> Fe-coproporphyrin III. Fe-coproporphyrin III + 2 H+ <=> Coproporphyrin III + Fe2+ (R11329, EC 4.99.1.9). Catalysed by protoporphyrin/coproporphyrin ferrochelatase: U9J23_11240.
(9) Fe-coproporphyrin III <=> Heme. Fe-coproporphyrin III + 2 Hydrogen peroxide <=> Heme + 2 CO2 + 4 H2O (R11522, EC 1.3.98.5). Catalysed by hydrogen peroxide-dependent heme synthase: hemQ (U9J23_10440).

[Deoxyribonucleotide biosynthesis, ADP/GDP/CDP/UDP => dATP/dGTP/dCTP/dUTP (module M00053, complete in this genome)]
(1) ADP <=> dADP. dADP + Thioredoxin disulfide + H2O <=> Thioredoxin + ADP (R02017, EC 1.17.4.1). Catalysed by ribonucleoside-diphosphate reductase alpha chain: nrdE (U9J23_15690), U9J23_19020; ribonucleoside-diphosphate reductase beta chain: U9J23_00120, nrdF (U9J23_15685).
(2) dADP <=> dATP. ATP + dADP <=> ADP + dATP (R01137, EC 2.7.4.6). Catalysed by nucleoside-diphosphate kinase: ndk (U9J23_09305).
(3) New starting compound: GDP <=> dGDP. dGDP + Thioredoxin disulfide + H2O <=> GDP + Thioredoxin (R02019, EC 1.17.4.1). Catalysed by ribonucleoside-diphosphate reductase alpha chain: nrdE, U9J23_19020; ribonucleoside-diphosphate reductase beta chain: U9J23_00120, nrdF.
(4) dGDP <=> dGTP. ATP + dGDP <=> ADP + dGTP (R01857, EC 2.7.4.6). Catalysed by nucleoside-diphosphate kinase: ndk.
(5) New starting compound: CDP <=> dCDP. dCDP + Thioredoxin disulfide + H2O <=> Thioredoxin + CDP (R02024, EC 1.17.4.1). Catalysed by ribonucleoside-diphosphate reductase alpha chain: nrdE, U9J23_19020; ribonucleoside-diphosphate reductase beta chain: U9J23_00120, nrdF.
(6) dCDP <=> dCTP. ATP + dCDP <=> ADP + dCTP (R02326, EC 2.7.4.6). Catalysed by nucleoside-diphosphate kinase: ndk.
(7) New starting compound: UDP <=> dUDP. dUDP + Thioredoxin disulfide + H2O <=> Thioredoxin + UDP (R02018, EC 1.17.4.1). Catalysed by ribonucleoside-diphosphate reductase alpha chain: nrdE, U9J23_19020; ribonucleoside-diphosphate reductase beta chain: U9J23_00120, nrdF.
(8) dUDP <=> dUTP. ATP + dUDP <=> ADP + dUTP (R02331, EC 2.7.4.6). Catalysed by nucleoside-diphosphate kinase: ndk.

[Benzoate degradation, benzoate => catechol / methylbenzoate => methylcatechol (module M00551, complete in this genome)]
(1) Benzoate <=> (1R,6S)-1,6-Dihydroxycyclohexa-2,4-diene-1-carboxylate. Benzoate + NADH + H+ + Oxygen <=> (1R,6S)-1,6-Dihydroxycyclohexa-2,4-diene-1-carboxylate + NAD+ (R05621, EC 1.14.12.10). Catalysed by benzoate/toluate 1,2-dioxygenase subunit alpha: benA (U9J23_23190); benzoate/toluate 1,2-dioxygenase subunit beta: benB (U9J23_23195); benzoate/toluate 1,2-dioxygenase reductase component: benC (U9J23_23200).
(2) (1R,6S)-1,6-Dihydroxycyclohexa-2,4-diene-1-carboxylate <=> Catechol. (1R,6S)-1,6-Dihydroxycyclohexa-2,4-diene-1-carboxylate + NAD+ <=> Catechol + NADH + CO2 + H+ (R00813, EC 1.3.1.25). Catalysed by dihydroxycyclohexadiene carboxylate dehydrogenase: benD (U9J23_23205).
(3) New starting compound: Toluate <=> cis-1,2-Dihydroxy-4-methylcyclohexa-3,5-diene-1-carboxylate. Toluate + Oxygen + NADH + H+ <=> cis-1,2-Dihydroxy-4-methylcyclohexa-3,5-diene-1-carboxylate + NAD+ (R05290, EC 1.14.12.-). Catalysed by benzoate/toluate 1,2-dioxygenase subunit alpha: benA; benzoate/toluate 1,2-dioxygenase subunit beta: benB; benzoate/toluate 1,2-dioxygenase reductase component: benC.
(4) cis-1,2-Dihydroxy-4-methylcyclohexa-3,5-diene-1-carboxylate <=> 4-Methylcatechol. cis-1,2-Dihydroxy-4-methylcyclohexa-3,5-diene-1-carboxylate + NAD+ <=> 4-Methylcatechol + CO2 + NADH + H+ (R05292, EC 1.3.1.67). Catalysed by dihydroxycyclohexadiene carboxylate dehydrogenase: benD.
(5) New starting compound: o-Toluate <=> 1,2-Dihydroxy-6-methylcyclohexa-3,5-dienecarboxylate. o-Toluate + Oxygen + NADH + H+ <=> 1,2-Dihydroxy-6-methylcyclohexa-3,5-dienecarboxylate + NAD+ (R05428, EC 1.14.12.-). Catalysed by benzoate/toluate 1,2-dioxygenase subunit alpha: benA; benzoate/toluate 1,2-dioxygenase subunit beta: benB; benzoate/toluate 1,2-dioxygenase reductase component: benC.
(6) 1,2-Dihydroxy-6-methylcyclohexa-3,5-dienecarboxylate <=> 2,3-Dihydroxytoluene. 1,2-Dihydroxy-6-methylcyclohexa-3,5-dienecarboxylate + NAD+ <=> 2,3-Dihydroxytoluene + NADH + CO2 + H+ (R05314, EC 1.3.1.68). Catalysed by dihydroxycyclohexadiene carboxylate dehydrogenase: benD.
(7) New starting compound: m-Methylbenzoate <=> 1,6-Dihydroxy-5-methylcyclohexa-2,4-dienecarboxylate. m-Methylbenzoate + NADH + Oxygen + H+ <=> 1,6-Dihydroxy-5-methylcyclohexa-2,4-dienecarboxylate + NAD+ (R05665, EC 1.14.12.-). Catalysed by benzoate/toluate 1,2-dioxygenase subunit alpha: benA; benzoate/toluate 1,2-dioxygenase subunit beta: benB; benzoate/toluate 1,2-dioxygenase reductase component: benC.
(8) 1,6-Dihydroxy-5-methylcyclohexa-2,4-dienecarboxylate <=> 2,3-Dihydroxytoluene. 1,6-Dihydroxy-5-methylcyclohexa-2,4-dienecarboxylate + NAD+ <=> 2,3-Dihydroxytoluene + CO2 + NADH + H+ (R05309, EC 1.3.1.-). Catalysed by dihydroxycyclohexadiene carboxylate dehydrogenase: benD.

[Siroheme biosynthesis, glutamyl-tRNA => siroheme (module M00846, complete in this genome)]
(1) L-Glutamyl-tRNA(Glu) <=> (S)-4-Amino-5-oxopentanoate. Reaction R04109 (U9J23_18035), as in step 1 of module M00926.
(2) (S)-4-Amino-5-oxopentanoate <=> 5-Aminolevulinate. Reaction R02272 (U9J23_00985, hemL), as in step 2 of module M00926.
(3) 5-Aminolevulinate <=> Porphobilinogen. Reaction R00036 (hemB), as in step 3 of module M00926.
(4) Porphobilinogen <=> Hydroxymethylbilane. Reaction R00084 (hemC), as in step 4 of module M00926.
(5) Hydroxymethylbilane <=> Uroporphyrinogen III. Reaction R03165 (U9J23_16120, U9J23_18025), as in step 5 of module M00926.
(6) Uroporphyrinogen III <=> Precorrin 2. 2 S-Adenosyl-L-methionine + Uroporphyrinogen III <=> 2 S-Adenosyl-L-homocysteine + Precorrin 2 (R03194, EC 2.1.1.107). Catalysed by uroporphyrin-III C-methyltransferase / precorrin-2 dehydrogenase / sirohydrochlorin ferrochelatase: cobA (U9J23_09755); uroporphyrinogen III methyltransferase / synthase: U9J23_18025.
(7) Precorrin 2 <=> Sirohydrochlorin. Precorrin 2 + NAD+ <=> Sirohydrochlorin + NADH + H+ (R03947, EC 1.3.1.76). Catalysed by uroporphyrin-III C-methyltransferase / precorrin-2 dehydrogenase / sirohydrochlorin ferrochelatase: cobA.
(8) Sirohydrochlorin <=> Siroheme. Siroheme + 2 H+ <=> Fe2+ + Sirohydrochlorin (R02864, EC 4.99.1.4). Catalysed by uroporphyrin-III C-methyltransferase / precorrin-2 dehydrogenase / sirohydrochlorin ferrochelatase: cobA.

[NAD biosynthesis, aspartate => quinolinate => NAD (module M00115, complete in this genome)]
(1) L-Aspartate <=> Iminoaspartate. L-Aspartate + Oxygen <=> Iminoaspartate + Hydrogen peroxide (R00481, EC 1.4.3.16). Catalysed by L-aspartate oxidase: U9J23_14160. Alternatively: L-Aspartate + NAD+ <=> Iminoaspartate + NADH + H+ (R07410, EC 1.4.1.21). Catalysed by aspartate dehydrogenase: U9J23_19800, U9J23_19915. Alternatively: L-Aspartate + NADP+ <=> Iminoaspartate + NADPH + H+ (R07407, EC 1.4.1.21). Catalysed by aspartate dehydrogenase: U9J23_19800, U9J23_19915.
(2) Iminoaspartate <=> Quinolinate. Quinolinate + 2 H2O + Orthophosphate <=> Iminoaspartate + Glycerone phosphate (R04292, EC 2.5.1.72). Catalysed by quinolinate synthase: nadA (U9J23_14165).
(3) Quinolinate <=> Nicotinate D-ribonucleotide. Nicotinate D-ribonucleotide + Diphosphate + CO2 <=> Quinolinate + 5-Phospho-alpha-D-ribose 1-diphosphate (R03348, EC 2.4.2.19). Catalysed by nicotinate-nucleotide pyrophosphorylase (carboxylating): nadC (U9J23_14155).
(4) Nicotinate D-ribonucleotide <=> Deamino-NAD+. ATP + Nicotinate D-ribonucleotide <=> Diphosphate + Deamino-NAD+ (R03005, EC 2.7.7.18). Catalysed by nicotinate-nucleotide adenylyltransferase: nadD (U9J23_15305).
(5) Deamino-NAD+ <=> NAD+. ATP + Deamino-NAD+ + Ammonia <=> AMP + Diphosphate + NAD+ (R00189, EC 6.3.1.5). Catalysed by NAD+ synthase: nadE (U9J23_15775).

[Trans-cinnamate degradation, trans-cinnamate => acetyl-CoA (module M00545, complete in this genome)]
(1) trans-Cinnamate <=> cis-3-(3-Carboxyethenyl)-3,5-cyclohexadiene-1,2-diol. trans-Cinnamate + Oxygen + NADH + H+ <=> cis-3-(3-Carboxyethenyl)-3,5-cyclohexadiene-1,2-diol + NAD+ (R06783, EC 1.14.12.19). Catalysed by 3-phenylpropionate/trans-cinnamate dioxygenase ferredoxin reductase component: U9J23_01745, U9J23_09065, U9J23_22900.
(2) cis-3-(3-Carboxyethenyl)-3,5-cyclohexadiene-1,2-diol <=> trans-2,3-Dihydroxycinnamate. Reaction R06785.
(3) From the substrate of step 1: trans-Cinnamate <=> trans-3-Hydroxycinnamate. Reaction R06781.
(4) trans-3-Hydroxycinnamate <=> trans-2,3-Dihydroxycinnamate. trans-3-Hydroxycinnamate + Oxygen + NADH + H+ <=> trans-2,3-Dihydroxycinnamate + H2O + NAD+ (R06787, EC 1.14.13.127). Catalysed by 3-(3-hydroxy-phenyl)propionate hydroxylase: U9J23_07060, U9J23_15880.
(5) trans-2,3-Dihydroxycinnamate <=> 2-Hydroxy-6-ketononatrienedioate. trans-2,3-Dihydroxycinnamate + Oxygen <=> 2-Hydroxy-6-ketononatrienedioate (R06788, EC 1.13.11.16). Catalysed by 2,3-dihydroxyphenylpropionate 1,2-dioxygenase: U9J23_25415.
(6) 2-Hydroxy-6-ketononatrienedioate <=> 2-Hydroxy-2,4-pentadienoate. 2-Hydroxy-6-ketononatrienedioate + H2O <=> 2-Hydroxy-2,4-pentadienoate + Fumarate (R06789, EC 3.7.1.14). Catalysed by 2-hydroxy-6-oxonona-2,4-dienedioate hydrolase: U9J23_07360, U9J23_25410.
(7) 2-Hydroxy-2,4-pentadienoate <=> 4-Hydroxy-2-oxopentanoate. 2-Hydroxy-2,4-pentadienoate + H2O <=> 4-Hydroxy-2-oxopentanoate (R02601, EC 4.2.1.80). Catalysed by 2-keto-4-pentenoate hydratase: U9J23_03610, U9J23_23650, U9J23_24810.
(8) 4-Hydroxy-2-oxopentanoate <=> Acetaldehyde. Acetaldehyde + Pyruvate <=> 4-Hydroxy-2-oxopentanoate (R00750, EC 4.1.3.39). Catalysed by 4-hydroxy 2-oxovalerate aldolase: dmpG (U9J23_23640), dmpG (U9J23_24760).
(9) Acetaldehyde <=> Acetyl-CoA. Acetaldehyde + CoA + NAD+ <=> Acetyl-CoA + NADH + H+ (R00228, EC 1.2.1.10). Catalysed by acetaldehyde dehydrogenase: U9J23_23645, U9J23_24755.

[Pyrimidine deoxyribonucleotide biosynthesis, UDP => dTTP (module M00938, complete in this genome)]
(1) UDP <=> dUDP. Reaction R02018 (nrdE, U9J23_19020, U9J23_00120, nrdF), as in step 7 of module M00053.
(2) dUDP <=> dUTP. Reaction R02331 (ndk), as in step 8 of module M00053.
(3) dUTP <=> dUMP. dUTP + H2O <=> dUMP + Diphosphate (R02100, EC 3.6.1.23). Catalysed by dUTP diphosphatase: dut (U9J23_10345).
(4) dUMP <=> dTMP. dUMP + 5,10-Methylenetetrahydrofolate <=> Dihydrofolate + dTMP (R02101, EC 2.1.1.45). Catalysed by thymidylate synthase: U9J23_04975. Alternatively: 5,10-Methylenetetrahydrofolate + dUMP + NADPH + H+ <=> Tetrahydrofolate + dTMP + NADP+ (R06613, EC 2.1.1.148). Catalysed by thymidylate synthase (FAD): thyX (U9J23_09955).
(5) dTMP <=> dTDP. ATP + dTMP <=> ADP + dTDP (R02094, EC 2.7.4.9). Catalysed by dTMP kinase: U9J23_16310.
(6) dTDP <=> dTTP. ATP + dTDP <=> ADP + dTTP (R02093, EC 2.7.4.6). Catalysed by nucleoside-diphosphate kinase: ndk.

[UDP-MurNAc biosynthesis, Fru-6P => UDP-MurNAc (module M00995, complete in this genome)]
(1) D-Fructose 6-phosphate <=> D-Glucosamine 6-phosphate. L-Glutamine + D-Fructose 6-phosphate <=> L-Glutamate + D-Glucosamine 6-phosphate (R00768, EC 2.6.1.16). Catalysed by glutamine---fructose-6-phosphate transaminase (isomerizing): glmS (U9J23_17035).
(2) D-Glucosamine 6-phosphate <=> alpha-D-Glucosamine 1-phosphate. alpha-D-Glucosamine 1-phosphate <=> D-Glucosamine 6-phosphate (R02060, EC 5.4.2.10). Catalysed by phosphoglucosamine mutase: glmM (U9J23_17055).
